A KEGG organism pathway
Organism: Yersinia entomophaga (Prokaryotes > Bacteria > Enterobacteria > Yersinia) (part 4 of 9)
Derived from the reference map by orthology, which does not show that the pathway is active here.

[Reaction sequence 30]
Step 3: cis-Aconitate <=> Isocitrate. Reaction R01900 (PL78_05010, PL78_14135), as in step 2 of reaction sequence 4.
Step 4: Isocitrate <=> Glyoxylate. Isocitrate <=> Succinate + Glyoxylate (R00479, EC 4.1.3.1). Catalysed by isocitrate/methylisocitrate lyase: PL78_11080.
Step 5: Acetyl-CoA + Glyoxylate <=> (S)-Malate. (S)-Malate + CoA <=> Acetyl-CoA + H2O + Glyoxylate (R00472, EC 2.3.3.9). Catalysed by malate synthase: PL78_11085.
Step 6: (S)-Malate <=> Oxaloacetate. Reaction R00342 (PL78_12985), as in step 10 of reaction sequence 4.

[Reaction sequence 31]
Step 1: UDP-glucose <=> UDP-glucuronate. UDP-glucose + H2O + 2 NAD+ <=> UDP-glucuronate + 2 NADH + 2 H+ (R00286, EC 1.1.1.22). Catalysed by UDPglucose 6-dehydrogenase: PL78_04795.
Step 2: UDP-glucuronate <=> UDP-L-Ara4O. UDP-glucuronate + NAD+ <=> UDP-L-Ara4O + CO2 + NADH + H+ (R07658, EC 1.1.1.305). Catalysed by UDP-4-amino-4-deoxy-L-arabinose formyltransferase / UDP-glucuronic acid dehydrogenase (UDP-4-keto-hexauronic acid decarboxylating): PL78_06100.
Step 3: UDP-L-Ara4O <=> UDP-L-Ara4N. UDP-L-Ara4O + L-Glutamate <=> UDP-L-Ara4N + 2-Oxoglutarate (R07659, EC 2.6.1.87). Catalysed by UDP-4-amino-4-deoxy-L-arabinose-oxoglutarate aminotransferase: PL78_06110.
Step 4: UDP-L-Ara4N <=> UDP-L-Ara4FN. 10-Formyltetrahydrofolate + UDP-L-Ara4N <=> Tetrahydrofolate + UDP-L-Ara4FN (R07660, EC 2.1.2.13). Catalysed by UDP-4-amino-4-deoxy-L-arabinose formyltransferase / UDP-glucuronic acid dehydrogenase (UDP-4-keto-hexauronic acid decarboxylating): PL78_06100.
Step 5: UDP-L-Ara4FN <=> Undecaprenyl phosphate alpha-L-Ara4FN. UDP-L-Ara4FN + di-trans,poly-cis-Undecaprenyl phosphate <=> Undecaprenyl phosphate alpha-L-Ara4FN + UDP (R07661, EC 2.4.2.53). Catalysed by undecaprenyl-phosphate 4-deoxy-4-formamido-L-arabinose transferase: PL78_06105.
Step 6: Undecaprenyl phosphate alpha-L-Ara4FN <=> Undecaprenyl phosphate alpha-L-Ara4N. Undecaprenyl phosphate alpha-L-Ara4FN + H2O <=> Undecaprenyl phosphate alpha-L-Ara4N + Formate (R07662, EC 3.5.1.-). Catalysed by undecaprenyl phosphate-alpha-L-ara4FN deformylase: PL78_06095.

[Reaction sequence 32]
Step 1: UDP <=> dUDP. Reaction R02018 (PL78_14930, PL78_16875, PL78_14925, PL78_16870), as in step 7 of reaction sequence 20.
Step 2: dUDP <=> dUTP. Reaction R02331 (PL78_15510), as in step 8 of reaction sequence 20.
Step 3: dUTP <=> dUMP. dUTP + H2O <=> dUMP + Diphosphate (R02100, EC 3.6.1.23). Catalysed by dUTP diphosphatase: PL78_08025.
Step 4: dUMP <=> dTMP. dUMP + 5,10-Methylenetetrahydrofolate <=> Dihydrofolate + dTMP (R02101, EC 2.1.1.45). Catalysed by thymidylate synthase: PL78_08820.
Step 5: dTMP <=> dTDP. ATP + dTMP <=> ADP + dTDP (R02094, EC 2.7.4.9). Catalysed by dTMP kinase: PL78_03135.
Step 6: dTDP <=> dTTP. ATP + dTDP <=> ADP + dTTP (R02093, EC 2.7.4.6). Catalysed by nucleoside-diphosphate kinase: PL78_15510.

[Reaction sequence 33]
Step 1: D-Glucose 1-phosphate <=> CDP-glucose. CTP + D-Glucose 1-phosphate <=> Diphosphate + CDP-glucose (R00956, EC 2.7.7.33). Catalysed by glucose-1-phosphate cytidylyltransferase: PL78_00685.
Step 2: CDP-glucose <=> CDP-4-dehydro-6-deoxy-D-glucose. CDP-glucose <=> CDP-4-dehydro-6-deoxy-D-glucose + H2O (R02426, EC 4.2.1.45). Catalysed by CDP-glucose 4,6-dehydratase: PL78_00690.
Step 3: CDP-4-dehydro-6-deoxy-D-glucose <=> CDP-4-dehydro-3,6-dideoxy-D-glucose. CDP-4-dehydro-3,6-dideoxy-D-glucose + NAD+ + H2O <=> CDP-4-dehydro-6-deoxy-D-glucose + NADH + H+ (R03391, EC 1.17.1.1). Catalysed by CDP-4-dehydro-6-deoxyglucose reductase, E3: PL78_00680; CDP-4-dehydro-6-deoxyglucose reductase, E1: PL78_00695. Alternatively: CDP-4-dehydro-3,6-dideoxy-D-glucose + NADP+ + H2O <=> CDP-4-dehydro-6-deoxy-D-glucose + NADPH + H+ (R03392, EC 1.17.1.1). Catalysed by CDP-4-dehydro-6-deoxyglucose reductase, E3: PL78_00680; CDP-4-dehydro-6-deoxyglucose reductase, E1: PL78_00695.
Step 4: CDP-4-dehydro-3,6-dideoxy-D-glucose <=> CDP-3,6-dideoxy-D-glucose. CDP-3,6-dideoxy-D-glucose + NADP+ <=> CDP-4-dehydro-3,6-dideoxy-D-glucose + NADPH + H+ (R04265, EC 1.1.1.342). Catalysed by CDP-paratose synthetase: PL78_00700.
Step 5: CDP-3,6-dideoxy-D-glucose <=> CDP-3,6-dideoxy-D-mannose (R04266, EC 5.1.3.10). Catalysed by CDP-paratose 2-epimerase: PL78_00705.

[Reaction sequence 34]
Step 1: L-Glutamate <=> N-Acetyl-L-glutamate. Acetyl-CoA + L-Glutamate <=> CoA + N-Acetyl-L-glutamate (R00259, EC 2.3.1.1). Catalysed by amino-acid N-acetyltransferase: PL78_08775.
Step 2: N-Acetyl-L-glutamate <=> N-Acetyl-L-glutamate 5-phosphate. ATP + N-Acetyl-L-glutamate <=> ADP + N-Acetyl-L-glutamate 5-phosphate (R02649, EC 2.7.2.8). Catalysed by acetylglutamate kinase: PL78_07760.
Step 3: N-Acetyl-L-glutamate 5-phosphate <=> N-Acetyl-L-glutamate 5-semialdehyde. N-Acetyl-L-glutamate 5-semialdehyde + Orthophosphate + NADP+ <=> N-Acetyl-L-glutamate 5-phosphate + NADPH + H+ (R03443, EC 1.2.1.38). Catalysed by N-acetyl-gamma-glutamyl-phosphate reductase: PL78_07765.
Step 4: N-Acetyl-L-glutamate 5-semialdehyde <=> N-Acetylornithine. N-Acetylornithine + 2-Oxoglutarate <=> N-Acetyl-L-glutamate 5-semialdehyde + L-Glutamate (R02283, EC 2.6.1.11). Catalysed by acetylornithine/N-succinyldiaminopimelate aminotransferase: argD.
Step 5: N-Acetylornithine <=> L-Ornithine. N-Acetylornithine + H2O <=> Acetate + L-Ornithine (R00669, EC 3.5.1.16). Catalysed by acetylornithine deacetylase: PL78_07770.

[Reaction sequence 35]
Step 1: IMP <=> Xanthosine 5'-phosphate. IMP + NAD+ + H2O <=> Xanthosine 5'-phosphate + NADH + H+ (R01130, EC 1.1.1.205). Catalysed by IMP dehydrogenase: PL78_15570.
Step 2: Xanthosine 5'-phosphate <=> GMP. ATP + Xanthosine 5'-phosphate + Ammonia <=> AMP + Diphosphate + GMP (R01230, EC 6.3.5.2). Catalysed by GMP synthase (glutamine-hydrolysing): guaA (PL78_15575). Alternatively: ATP + Xanthosine 5'-phosphate + L-Glutamine + H2O <=> AMP + Diphosphate + GMP + L-Glutamate (R01231, EC 6.3.5.2). Catalysed by GMP synthase (glutamine-hydrolysing): guaA.
Step 3: GMP <=> GDP. ATP + GMP <=> ADP + GDP (R00332, EC 2.7.4.8). Catalysed by guanylate kinase: PL78_08090.
Step 4: GDP <=> GTP. ATP + GDP <=> ADP + GTP (R00330, EC 2.7.4.6). Catalysed by nucleoside-diphosphate kinase: PL78_15510.

[Reaction sequence 36]
Step 1: UMP <=> UDP. ATP + UMP <=> ADP + UDP (R00158, EC 2.7.4.22). Catalysed by uridylate kinase: PL78_08640.
Step 2: UDP <=> UTP. ATP + UDP <=> ADP + UTP (R00156, EC 2.7.4.6). Catalysed by nucleoside-diphosphate kinase: PL78_15510.
Step 3: UTP <=> CTP. ATP + UTP + Ammonia <=> ADP + Orthophosphate + CTP (R00571, EC 6.3.4.2). Catalysed by CTP synthase: pyrG (PL78_14345). Alternatively: ATP + UTP + L-Glutamine + H2O <=> ADP + Orthophosphate + CTP + L-Glutamate (R00573, EC 6.3.4.2). Catalysed by CTP synthase: pyrG.
Step 4: CTP <=> CDP. ATP + CDP <=> ADP + CTP (R00570, EC 2.7.4.6). Catalysed by nucleoside-diphosphate kinase: PL78_15510.

[Reaction sequence 37]
Step 1: D-Glucuronate <=> D-Fructuronate (R01482, EC 5.3.1.12). Catalysed by glucuronate isomerase: PL78_10280.
Step 2: D-Fructuronate <=> D-Mannonate. D-Mannonate + NAD+ <=> D-Fructuronate + NADH + H+ (R02454, EC 1.1.1.57). Catalysed by fructuronate reductase: PL78_17115.
Step 3: D-Mannonate <=> 2-Dehydro-3-deoxy-D-gluconate. D-Mannonate <=> 2-Dehydro-3-deoxy-D-gluconate + H2O (R05606, EC 4.2.1.8). Catalysed by mannonate dehydratase: PL78_17120.
Step 4: 2-Dehydro-3-deoxy-D-gluconate <=> 2-Dehydro-3-deoxy-6-phospho-D-gluconate. ATP + 2-Dehydro-3-deoxy-D-gluconate <=> ADP + 2-Dehydro-3-deoxy-6-phospho-D-gluconate (R01541, EC 2.7.1.45). Catalysed by 2-dehydro-3-deoxygluconokinase: PL78_11955.
Step 5: 2-Dehydro-3-deoxy-6-phospho-D-gluconate <=> Pyruvate + D-Glyceraldehyde 3-phosphate. 2-Dehydro-3-deoxy-6-phospho-D-gluconate <=> D-Glyceraldehyde 3-phosphate + Pyruvate (R05605, EC 4.1.2.14). Catalysed by 2-dehydro-3-deoxyphosphogluconate aldolase / (4S)-4-hydroxy-2-oxoglutarate aldolase: PL78_04495.

[Reaction sequence 38]
Step 1: Sedoheptulose 7-phosphate <=> D-glycero-beta-D-manno-Heptose 7-phosphate (R05645, EC 5.3.1.28). Catalysed by D-sedoheptulose 7-phosphate isomerase: gmhA (PL78_06670).
Step 2: D-glycero-beta-D-manno-Heptose 7-phosphate <=> D-glycero-beta-D-manno-Heptose 1,7-bisphosphate. ATP + D-glycero-beta-D-manno-Heptose 7-phosphate <=> ADP + D-glycero-beta-D-manno-Heptose 1,7-bisphosphate (R05646, EC 2.7.1.167). Catalysed by D-beta-D-heptose 7-phosphate kinase / D-beta-D-heptose 1-phosphate adenosyltransferase: PL78_09920.
Step 3: D-glycero-beta-D-manno-Heptose 1,7-bisphosphate <=> D-glycero-beta-D-manno-Heptose 1-phosphate. D-glycero-beta-D-manno-Heptose 1,7-bisphosphate + H2O <=> D-glycero-beta-D-manno-Heptose 1-phosphate + Orthophosphate (R05647, EC 3.1.3.82). Catalysed by D-glycero-D-manno-heptose 1,7-bisphosphate phosphatase: PL78_08480.
Step 4: D-glycero-beta-D-manno-Heptose 1-phosphate <=> ADP-D-glycero-beta-D-manno-heptose. ATP + D-glycero-beta-D-manno-Heptose 1-phosphate <=> Diphosphate + ADP-D-glycero-beta-D-manno-heptose (R05644, EC 2.7.7.70). Catalysed by D-beta-D-heptose 7-phosphate kinase / D-beta-D-heptose 1-phosphate adenosyltransferase: PL78_09920.
Step 5: ADP-D-glycero-beta-D-manno-heptose <=> ADP-L-glycero-beta-D-manno-heptose (R05176, EC 5.1.3.20). Catalysed by ADP-L-glycero-D-manno-heptose 6-epimerase: rfaD (PL78_07970).

[Reaction sequence 39]
Step 1: L-Histidine <=> Urocanate. L-Histidine <=> Urocanate + Ammonia (R01168, EC 4.3.1.3). Catalysed by histidine ammonia-lyase: PL78_12095.
Step 2: Urocanate <=> 4-Imidazolone-5-propanoate. 4-Imidazolone-5-propanoate <=> Urocanate + H2O (R02914, EC 4.2.1.49). Catalysed by urocanate hydratase: PL78_12100.
Step 3: 4-Imidazolone-5-propanoate <=> N-Formimino-L-glutamate. 4-Imidazolone-5-propanoate + H2O <=> N-Formimino-L-glutamate (R02288, EC 3.5.2.7). Catalysed by imidazolonepropionase: PL78_04145.
Step 4: N-Formimino-L-glutamate <=> N-Formyl-L-glutamate. N-Formimino-L-glutamate + H2O <=> N-Formyl-L-glutamate + Ammonia (R02286, EC 3.5.3.13). Catalysed by formimidoylglutamate deiminase: PL78_04155.
Step 5: N-Formyl-L-glutamate <=> L-Glutamate. N-Formyl-L-glutamate + H2O <=> Formate + L-Glutamate (R00525, EC 3.5.1.68). Catalysed by N-formylglutamate deformylase: PL78_04140.

[Reaction sequence 40]
Step 1: L-Aspartate <=> Iminoaspartate. L-Aspartate + Oxygen <=> Iminoaspartate + Hydrogen peroxide (R00481, EC 1.4.3.16). Catalysed by L-aspartate oxidase: PL78_15225.
Step 2: Iminoaspartate <=> Quinolinate. Quinolinate + 2 H2O + Orthophosphate <=> Iminoaspartate + Glycerone phosphate (R04292, EC 2.5.1.72). Catalysed by quinolinate synthase: PL78_01555.
Step 3: Quinolinate <=> Nicotinate D-ribonucleotide. Nicotinate D-ribonucleotide + Diphosphate + CO2 <=> Quinolinate + 5-Phospho-alpha-D-ribose 1-diphosphate (R03348, EC 2.4.2.19). Catalysed by nicotinate-nucleotide pyrophosphorylase (carboxylating): PL78_14080.
Step 4: Nicotinate D-ribonucleotide <=> Deamino-NAD+. ATP + Nicotinate D-ribonucleotide <=> Diphosphate + Deamino-NAD+ (R03005, EC 2.7.7.1, 2.7.7.18). Catalysed by nicotinate-nucleotide adenylyltransferase: PL78_01135; HTH-type transcriptional regulator, transcriptional repressor of NAD biosynthesis genes: PL78_13595.
Step 5: Deamino-NAD+ <=> NAD+. ATP + Deamino-NAD+ + L-Glutamine + H2O <=> AMP + Diphosphate + NAD+ + L-Glutamate (R00257, EC 6.3.5.1). Catalysed by NAD+ synthase (glutamine-hydrolysing): PL78_15360.

[Reaction sequence 41]
Step 1: L-Valine <=> 3-Methyl-2-oxobutanoic acid. Reaction R01214 (PL78_07600), as in step 5 of reaction sequence 7.
Step 2: 3-Methyl-2-oxobutanoic acid <=> 2-Dehydropantoate. 5,10-Methylenetetrahydrofolate + 3-Methyl-2-oxobutanoic acid + H2O <=> Tetrahydrofolate + 2-Dehydropantoate (R01226, EC 2.1.2.11). Catalysed by 3-methyl-2-oxobutanoate hydroxymethyltransferase: panB (PL78_14210).
Step 3: 2-Dehydropantoate <=> (R)-Pantoate. (R)-Pantoate + NADP+ <=> 2-Dehydropantoate + NADPH + H+ (R02472, EC 1.1.1.169). Catalysed by 2-dehydropantoate 2-reductase: PL78_00385.
Step 4: New starting compound: L-Aspartate <=> beta-Alanine. L-Aspartate <=> beta-Alanine + CO2 (R00489, EC 4.1.1.11). Catalysed by aspartate 1-decarboxylase: PL78_14200.
Step 5: (R)-Pantoate + beta-Alanine <=> Pantothenate. ATP + (R)-Pantoate + beta-Alanine <=> AMP + Diphosphate + Pantothenate (R02473, EC 6.3.2.1). Catalysed by pantoate--beta-alanine ligase: panC (PL78_14205).

[Reaction sequence 42]
Step 1: Pantothenate <=> D-4'-Phosphopantothenate. ATP + Pantothenate <=> ADP + D-4'-Phosphopantothenate (R03018, EC 2.7.1.33). Catalysed by type I pantothenate kinase: PL78_06950.
Step 2: D-4'-Phosphopantothenate <=> (R)-4'-Phosphopantothenoyl-L-cysteine. CTP + D-4'-Phosphopantothenate + L-Cysteine <=> CMP + Diphosphate + (R)-4'-Phosphopantothenoyl-L-cysteine (R04231, EC 6.3.2.5). Catalysed by phosphopantothenoylcysteine decarboxylase / phosphopantothenate---cysteine ligase: PL78_08020.
Step 3: (R)-4'-Phosphopantothenoyl-L-cysteine <=> Pantetheine 4'-phosphate. (R)-4'-Phosphopantothenoyl-L-cysteine <=> Pantetheine 4'-phosphate + CO2 (R03269, EC 4.1.1.36). Catalysed by phosphopantothenoylcysteine decarboxylase / phosphopantothenate---cysteine ligase: PL78_08020.
Step 4: Pantetheine 4'-phosphate <=> Dephospho-CoA. ATP + Pantetheine 4'-phosphate <=> Diphosphate + Dephospho-CoA (R03035, EC 2.7.7.3). Catalysed by pantetheine-phosphate adenylyltransferase: PL78_07995.
Step 5: Dephospho-CoA <=> CoA. ATP + Dephospho-CoA <=> ADP + CoA (R00130, EC 2.7.1.24). Catalysed by dephospho-CoA kinase: coaE (PL78_14055).

[Reaction sequence 43]
Step 1: Pimeloyl-[acyl-carrier protein] <=> 8-Amino-7-oxononanoate. Pimeloyl-[acyl-carrier protein] + L-Alanine <=> 8-Amino-7-oxononanoate + Acyl-carrier protein + CO2 (R10124, EC 2.3.1.47). Catalysed by 8-amino-7-oxononanoate synthase: PL78_01670, PL78_05695.
Step 2: New starting compound: Pimeloyl-CoA <=> 8-Amino-7-oxononanoate. Pimeloyl-CoA + L-Alanine <=> 8-Amino-7-oxononanoate + CoA + CO2 (R03210, EC 2.3.1.47). Catalysed by 8-amino-7-oxononanoate synthase: PL78_01670, PL78_05695.
Step 3: 8-Amino-7-oxononanoate <=> 7,8-Diaminononanoate. S-Adenosyl-L-methionine + 8-Amino-7-oxononanoate <=> S-Adenosyl-4-methylthio-2-oxobutanoate + 7,8-Diaminononanoate (R03231, EC 2.6.1.62). Catalysed by adenosylmethionine---8-amino-7-oxononanoate aminotransferase: PL78_01660.
Step 4: 7,8-Diaminononanoate <=> Dethiobiotin. ATP + 7,8-Diaminononanoate + CO2 <=> ADP + Orthophosphate + Dethiobiotin (R03182, EC 6.3.3.3). Catalysed by dethiobiotin synthetase: bioD (PL78_01680), PL78_05235.
Step 5: Dethiobiotin <=> Biotin. Dethiobiotin + Sulfur donor + 2 S-Adenosyl-L-methionine + 2 e- + 2 H+ <=> Biotin + 2 L-Methionine + 2 5'-Deoxyadenosine (R01078, EC 2.8.1.6). Catalysed by biotin synthase: PL78_01665.

[Reaction sequence 44]
Step 1: Ascorbate <=> L-Ascorbate 6-phosphate. Protein N(pi)-phospho-L-histidine + Ascorbate <=> Protein histidine + L-Ascorbate 6-phosphate (R07671, EC 2.7.1.194). Catalysed by ascorbate PTS system EIIA or EIIAB component: PL78_05435, cmtB (PL78_16595); ascorbate PTS system EIIB component: PL78_05430, PL78_16590; ascorbate PTS system EIIC component: PL78_16585.
Step 2: L-Ascorbate 6-phosphate <=> 3-Dehydro-L-gulonate 6-phosphate. L-Ascorbate 6-phosphate + H2O <=> 3-Dehydro-L-gulonate 6-phosphate (R07677, EC 3.1.1.-). Catalysed by L-ascorbate 6-phosphate lactonase: PL78_05420.
Step 3: 3-Dehydro-L-gulonate 6-phosphate <=> L-Xylulose 5-phosphate. 3-Dehydro-L-gulonate 6-phosphate + H+ <=> L-Xylulose 5-phosphate + CO2 (R07125, EC 4.1.1.85). Catalysed by 3-dehydro-L-gulonate-6-phosphate decarboxylase: ulaD (PL78_05445).
Step 4: L-Xylulose 5-phosphate <=> L-Ribulose 5-phosphate. L-Ribulose 5-phosphate <=> L-Xylulose 5-phosphate (R03244, EC 5.1.3.22). Catalysed by L-ribulose-5-phosphate 3-epimerase: PL78_05450.
Step 5: L-Ribulose 5-phosphate <=> D-Xylulose 5-phosphate (R05850, EC 5.1.3.4). Catalysed by L-ribulose-5-phosphate 4-epimerase: araD (PL78_05440).

[Reaction sequence 45]
Step 1: D-Galacturonate <=> D-Tagaturonate (R01983, EC 5.3.1.12). Catalysed by glucuronate isomerase: PL78_10280.
Step 2: D-Tagaturonate <=> D-Altronate. D-Altronate + NAD+ <=> D-Tagaturonate + NADH + H+ (R02555, EC 1.1.1.58). Catalysed by tagaturonate reductase: PL78_10275.
Step 3: D-Altronate <=> 2-Dehydro-3-deoxy-D-gluconate. D-Altronate <=> 2-Dehydro-3-deoxy-D-gluconate + H2O (R01540, EC 4.2.1.7). Catalysed by altronate hydrolase: PL78_10270.
Step 4: 2-Dehydro-3-deoxy-D-gluconate <=> 2-Dehydro-3-deoxy-6-phospho-D-gluconate. Reaction R01541 (PL78_11955), as in step 4 of reaction sequence 37.
Step 5: 2-Dehydro-3-deoxy-6-phospho-D-gluconate <=> Pyruvate + D-Glyceraldehyde 3-phosphate. Reaction R05605 (PL78_04495), as in step 5 of reaction sequence 37.

[Reaction sequence 46]
Step 1: L-Arginine <=> N2-Succinyl-L-arginine. Succinyl-CoA + L-Arginine <=> CoA + N2-Succinyl-L-arginine (R00832, EC 2.3.1.109). Catalysed by arginine N-succinyltransferase: PL78_04115.
Step 2: N2-Succinyl-L-arginine <=> N2-Succinyl-L-ornithine. N2-Succinyl-L-arginine + 2 H2O <=> N2-Succinyl-L-ornithine + CO2 + 2 Ammonia (R04189, EC 3.5.3.23). Catalysed by succinylarginine dihydrolase: PL78_04125.
Step 3: N2-Succinyl-L-ornithine <=> N-Succinyl-L-glutamate 5-semialdehyde. N2-Succinyl-L-ornithine + 2-Oxoglutarate <=> N-Succinyl-L-glutamate 5-semialdehyde + L-Glutamate (R04217, EC 2.6.1.81). Catalysed by succinylornithine aminotransferase: PL78_04110.
Step 4: N-Succinyl-L-glutamate 5-semialdehyde <=> N-Succinyl-L-glutamate. N-Succinyl-L-glutamate 5-semialdehyde + NAD+ + H2O <=> N-Succinyl-L-glutamate + NADH + H+ (R05049, EC 1.2.1.71). Catalysed by succinylglutamic semialdehyde dehydrogenase: astD (PL78_04120).
Step 5: N-Succinyl-L-glutamate <=> L-Glutamate. N-Succinyl-L-glutamate + H2O <=> L-Glutamate + Succinate (R00411, EC 3.5.1.96). Catalysed by succinylglutamate desuccinylase: PL78_04130.

[Reaction sequence 47]
Step 1: GTP <=> (8S)-3',8-Cyclo-7,8-dihydroguanosine 5'-triphosphate. GTP + S-Adenosyl-L-methionine + Reduced acceptor <=> (8S)-3',8-Cyclo-7,8-dihydroguanosine 5'-triphosphate + 5'-Deoxyadenosine + L-Methionine + Acceptor (R09394, EC 4.1.99.22). Catalysed by GTP 3',8-cyclase: moaA (PL78_01735).
Step 2: (8S)-3',8-Cyclo-7,8-dihydroguanosine 5'-triphosphate <=> Precursor Z. (8S)-3',8-Cyclo-7,8-dihydroguanosine 5'-triphosphate + H2O <=> Precursor Z + Diphosphate (R11372, EC 4.6.1.17). Catalysed by cyclic pyranopterin monophosphate synthase: moaC (PL78_01740).
Step 3: Precursor Z <=> Molybdopterin. Precursor Z + 2 Thiocarboxy-[sulfur-carrier protein] <=> Molybdopterin + 2 Sulfur-carrier protein (R09395, EC 2.8.1.12). Catalysed by molybdopterin synthase catalytic subunit: PL78_01750.
Step 4: Molybdopterin <=> Adenylated molybdopterin. ATP + Molybdopterin <=> Diphosphate + Adenylated molybdopterin (R09726, EC 2.7.7.75). Catalysed by molybdopterin adenylyltransferase: mogA (PL78_13700).
Step 5: Adenylated molybdopterin <=> Molybdoenzyme molybdenum cofactor. Adenylated molybdopterin + Molybdate <=> Molybdoenzyme molybdenum cofactor + AMP + H2O (R09735, EC 2.10.1.1). Catalysed by molybdopterin molybdotransferase: PL78_02065.

[Reaction sequence 48]
Step 1: IMP <=> N6-(1,2-Dicarboxyethyl)-AMP. GTP + IMP + L-Aspartate <=> GDP + Orthophosphate + N6-(1,2-Dicarboxyethyl)-AMP (R01135, EC 6.3.4.4). Catalysed by adenylosuccinate synthase: PL78_12805.
Step 2: N6-(1,2-Dicarboxyethyl)-AMP <=> AMP. N6-(1,2-Dicarboxyethyl)-AMP <=> Fumarate + AMP (R01083, EC 4.3.2.2). Catalysed by adenylosuccinate lyase: PL78_03265.
Step 3: AMP <=> ADP. ATP + AMP <=> 2 ADP (R00127, EC 2.7.4.3). Catalysed by adenylate kinase: adk (PL78_00670).
Step 4: ADP <=> ATP. ATP + NDP <=> ADP + Nucleoside triphosphate (R00331, EC 2.7.4.6). Catalysed by nucleoside-diphosphate kinase: PL78_15510.

[Reaction sequence 49]
Step 1: L-Arginine <=> Agmatine. L-Arginine <=> Agmatine + CO2 (R00566, EC 4.1.1.19). Catalysed by arginine decarboxylase: PL78_01890; arginine decarboxylase: PL78_09380.
Step 2: Agmatine <=> Putrescine. Agmatine + H2O <=> Putrescine + Urea (R01157, EC 3.5.3.11). Catalysed by agmatinase: PL78_05690.
Step 3: New starting compound: S-Adenosyl-L-methionine <=> S-Adenosylmethioninamine. Reaction R00178 (PL78_14155), as in step 2 of reaction sequence 8.
Step 4: S-Adenosylmethioninamine + Putrescine <=> Spermidine. Reaction R01920 (PL78_14160), as in step 3 of reaction sequence 8.

[Reaction sequence 50]
Step 1: D-Ribulose 5-phosphate <=> D-Arabinose 5-phosphate. D-Arabinose 5-phosphate <=> D-Ribulose 5-phosphate (R01530, EC 5.3.1.13). Catalysed by arabinose-5-phosphate isomerase: PL78_10505.
Step 2: D-Arabinose 5-phosphate <=> 3-Deoxy-D-manno-octulosonate 8-phosphate. 3-Deoxy-D-manno-octulosonate 8-phosphate + Orthophosphate <=> Phosphoenolpyruvate + D-Arabinose 5-phosphate + H2O (R03254, EC 2.5.1.55). Catalysed by 2-dehydro-3-deoxyphosphooctonate aldolase (KDO 8-P synthase): PL78_04275.
Step 3: 3-Deoxy-D-manno-octulosonate 8-phosphate <=> 3-Deoxy-D-manno-octulosonate. 3-Deoxy-D-manno-octulosonate 8-phosphate + H2O <=> 3-Deoxy-D-manno-octulosonate + Orthophosphate (R03350, EC 3.1.3.45). Catalysed by 3-deoxy-D-manno-octulosonate 8-phosphate phosphatase (KDO 8-P phosphatase): PL78_10510.
Step 4: 3-Deoxy-D-manno-octulosonate <=> CMP-3-deoxy-D-manno-octulosonate. CTP + 3-Deoxy-D-manno-octulosonate <=> Diphosphate + CMP-3-deoxy-D-manno-octulosonate (R03351, EC 2.7.7.38). Catalysed by 3-deoxy-manno-octulosonate cytidylyltransferase (CMP-KDO synthetase): PL78_02670.

[Reaction sequence 51]
Step 1: Tetrahydrofolate <=> 5,10-Methylenetetrahydrofolate. 5,10-Methylenetetrahydrofolate + Glycine + H2O <=> Tetrahydrofolate + L-Serine (R00945, EC 2.1.2.1). Catalysed by glycine hydroxymethyltransferase: PL78_15410.
Step 2: 5,10-Methylenetetrahydrofolate <=> 5,10-Methenyltetrahydrofolate. 5,10-Methylenetetrahydrofolate + NADP+ <=> 5,10-Methenyltetrahydrofolate + NADPH (R01220, EC 1.5.1.5). Catalysed by methylenetetrahydrofolate dehydrogenase (NADP+) / methenyltetrahydrofolate cyclohydrolase: PL78_00870.
Step 3: 5,10-Methenyltetrahydrofolate <=> 10-Formyltetrahydrofolate. 5,10-Methenyltetrahydrofolate + H2O <=> 10-Formyltetrahydrofolate + H+ (R01655, EC 3.5.4.9). Catalysed by methylenetetrahydrofolate dehydrogenase (NADP+) / methenyltetrahydrofolate cyclohydrolase: PL78_00870.
Step 4: 10-Formyltetrahydrofolate <=> Tetrahydrofolate. Tetrahydrofolate + Formate + ATP <=> ADP + Orthophosphate + 10-Formyltetrahydrofolate (R00943, EC 6.3.4.3). Catalysed by formate--tetrahydrofolate ligase: PL78_05135.

[Reaction sequence 52]
Step 1: Sulfate <=> Adenylyl sulfate. ATP + Sulfate <=> Diphosphate + Adenylyl sulfate (R00529, EC 2.7.7.4). Catalysed by sulfate adenylyltransferase subunit 1: cysN (PL78_14415); sulfate adenylyltransferase subunit 2: PL78_14410.
Step 2: Adenylyl sulfate <=> 3'-Phosphoadenylyl sulfate. ATP + Adenylyl sulfate <=> ADP + 3'-Phosphoadenylyl sulfate (R00509, EC 2.7.1.25). Catalysed by adenylylsulfate kinase: PL78_14420.
Step 3: 3'-Phosphoadenylyl sulfate <=> Sulfite. Thioredoxin + 3'-Phosphoadenylyl sulfate <=> Thioredoxin disulfide + Sulfite + Adenosine 3',5'-bisphosphate (R02021, EC 1.8.4.8). Catalysed by phosphoadenosine phosphosulfate reductase: PL78_14390.
Step 4: Sulfite <=> Hydrogen sulfide. Hydrogen sulfide + 3 NADP+ + 3 H2O <=> Sulfite + 3 NADPH + 3 H+ (R00858, EC 1.8.1.2). Catalysed by sulfite reductase (NADPH) flavoprotein alpha-component: cysJ (PL78_14380); sulfite reductase (NADPH) hemoprotein beta-component: PL78_14385.

[Reaction sequence 53]
Step 1: Glycine + Lipoylprotein <=> [Protein]-S8-aminomethyldihydrolipoyllysine + CO2 (R03425, EC 1.4.4.2). Catalysed by glycine cleavage system P protein (glycine dehydrogenase): PL78_09070.
Step 2: [Protein]-S8-aminomethyldihydrolipoyllysine + Tetrahydrofolate <=> Dihydrolipoylprotein + 5,10-Methylenetetrahydrofolate + Ammonia (R04125, EC 2.1.2.10). Catalysed by glycine cleavage system T protein (aminomethyltransferase): gcvT (PL78_09080).
Step 3: Dihydrolipoylprotein <=> Lipoylprotein. Dihydrolipoylprotein + NAD+ <=> Lipoylprotein + NADH + H+ (R03815, EC 1.8.1.4). Catalysed by dihydrolipoyl dehydrogenase: PL78_07710, PL78_14115.
Step 4: From the substrate of step 2: Glycine + Tetrahydrofolate <=> Ammonia + 5,10-Methylenetetrahydrofolate. Glycine + Tetrahydrofolate + NAD+ <=> 5,10-Methylenetetrahydrofolate + Ammonia + CO2 + NADH + H+ (R01221, EC 1.4.1.27). Catalysed by glycine cleavage system P protein (glycine dehydrogenase): PL78_09070; dihydrolipoyl dehydrogenase: PL78_07710, PL78_14115; glycine cleavage system T protein (aminomethyltransferase): gcvT; glycine cleavage system H protein: PL78_09075.

[Reaction sequence 54]
Step 1: D-Galactose <=> alpha-D-Galactose (R10619, EC 5.1.3.3). Catalysed by aldose 1-epimerase: galM (PL78_01595).
Step 2: alpha-D-Galactose <=> alpha-D-Galactose 1-phosphate. ATP + alpha-D-Galactose <=> ADP + alpha-D-Galactose 1-phosphate (R01092, EC 2.7.1.6). Catalysed by galactokinase: PL78_01600.
Step 3: alpha-D-Galactose 1-phosphate + UDP-glucose <=> UDP-alpha-D-galactose + D-Glucose 1-phosphate. UDP-glucose + alpha-D-Galactose 1-phosphate <=> D-Glucose 1-phosphate + UDP-alpha-D-galactose (R00955, EC 2.7.7.12). Catalysed by UDPglucose--hexose-1-phosphate uridylyltransferase: PL78_01605.
Step 4: UDP-alpha-D-galactose <=> UDP-glucose. UDP-glucose <=> UDP-alpha-D-galactose (R00291, EC 5.1.3.2). Catalysed by UDP-glucose 4-epimerase: PL78_01610.

[Reaction sequence 55]
Step 1: 3-Methyl-2-oxobutanoic acid + Acetyl-CoA <=> alpha-Isopropylmalate. alpha-Isopropylmalate + CoA <=> Acetyl-CoA + 3-Methyl-2-oxobutanoic acid + H2O (R01213, EC 2.3.3.13). Catalysed by 2-isopropylmalate synthase: PL78_13910.
Step 2: alpha-Isopropylmalate => (2R,3S)-3-Isopropylmalate. alpha-Isopropylmalate <=> 2-Isopropylmaleate + H2O (R03968, EC 4.2.1.33). Catalysed by 3-isopropylmalate/(R)-2-methylmalate dehydratase large subunit: PL78_13900; 3-isopropylmalate/(R)-2-methylmalate dehydratase small subunit: leuD (PL78_13895). Then: (2R,3S)-3-Isopropylmalate <=> 2-Isopropylmaleate + H2O (R04001, EC 4.2.1.33). Catalysed by 3-isopropylmalate/(R)-2-methylmalate dehydratase large subunit: PL78_13900; 3-isopropylmalate/(R)-2-methylmalate dehydratase small subunit: leuD.
Step 3: (2R,3S)-3-Isopropylmalate <=> 4-Methyl-2-oxopentanoate. (2R,3S)-3-Isopropylmalate + NAD+ <=> (2S)-2-Isopropyl-3-oxosuccinate + NADH + H+ (R04426, EC 1.1.1.85). Catalysed by 3-isopropylmalate dehydrogenase: PL78_13905. Then: 4-Methyl-2-oxopentanoate + CO2 <=> (2S)-2-Isopropyl-3-oxosuccinate (R01652). Non-enzymatic.

[Reaction sequence 56 (genes listed for only part of it)]
Step 1: Acetyl-CoA <=> Malonyl-CoA. ATP + Acetyl-CoA + HCO3- <=> ADP + Orthophosphate + Malonyl-CoA (R00742, EC 6.4.1.2). Catalysed by acetyl-CoA carboxylase, biotin carboxylase subunit: PL78_10765; acetyl-CoA carboxylase carboxyl transferase subunit alpha: PL78_08570; acetyl-CoA carboxylase carboxyl transferase subunit beta: PL78_16510; acetyl-CoA carboxylase biotin carboxyl carrier protein: PL78_10760.
Step 2: Malonyl-CoA <=> Malonyl-[acyl-carrier protein]. Malonyl-CoA + Acyl-carrier protein <=> CoA + Malonyl-[acyl-carrier protein] (R01626, EC 2.3.1.39). Catalysed by [acyl-carrier-protein] S-malonyltransferase: PL78_03105.
Step 3: From the substrate of step 1: Acetyl-CoA <=> Acetyl-[acyl-carrier protein]. Reaction R01624. No gene is listed for this step.
Step 4: Acetyl-[acyl-carrier protein] + Malonyl-[acyl-carrier protein] <=> Acetoacetyl-[acp]. Reaction R04355 (PL78_16425, PL78_18330, PL78_02800, PL78_03120, PL78_15055, PL78_18345), as in step 1 of reaction sequence 1.
Alternative to steps 3-4: Acetyl-CoA + Malonyl-[acyl-carrier protein] <=> Acetoacetyl-[acp]. Acetyl-CoA + Malonyl-[acyl-carrier protein] <=> Acetoacetyl-[acp] + CoA + CO2 (R10707, EC 2.3.1.180). Catalysed by 3-oxoacyl-[acyl-carrier-protein] synthase III: PL78_03100.

The pathway described above: Metabolic pathways - Yersinia entomophaga
KEGG pathway yeg01100
